One subsystem of paralleltestYl (jdtibochab/sensitivityAnalysis), a genome-scale metabolic model of Yarrowia lipolytica CLIB122: 95 reactions and 18 genes.

- 3-Oxooctadecanoyl-CoA + CoA => Acetyl-CoA + Palmitoyl-CoA (n-C16:0CoA) in the peroxisome. acetyl-CoA C-acyltransferase (palmitoyl-CoA), encoded by YALI0E18568g.
- Palmitoyl-CoA (n-C16:0CoA) + O2 => Hydrogen peroxide + Trans-Hexadec-2-enoyl-CoA in the peroxisome. acyl-CoA oxidase (hexadecanoyl-CoA), encoded by YALI0D24750g.
- Decanoyl-CoA (n-C10:0CoA) + O2 => Hydrogen peroxide + Trans-Dec-2-enoyl-CoA in the peroxisome. acyl-CoA oxidase (decanoyl-CoA), encoded by YALI0D24750g.
- Dodecanoyl-CoA (n-C12:0CoA) + O2 => Hydrogen peroxide + Trans-Dodec-2-enoyl-CoA in the peroxisome. acyl-CoA oxidase (dodecanoyl-CoA), encoded by YALI0D24750g.
- O2 + Hexacosanoyl CoA n C260CoA => Hydrogen peroxide + Trans Hexacos 2 enoyl CoA in the peroxisome. acyl-CoA oxidase (hexacosanoyl-CoA), encoded by YALI0D24750g.
- Tetradecanoyl-CoA (n-C14:0CoA) + O2 => Hydrogen peroxide + Trans-Tetradec-2-enoyl-CoA in the peroxisome. acyl-CoA oxidase (tetradecanoyl-CoA), encoded by YALI0D24750g.
- 21 H+ + 14 NADPH + Acetyl-CoA + 7 Malonyl-CoA => 7 H2O + 14 NADP+ + 7 CoA + 7 CO2 + Palmitoyl-CoA (n-C16:0CoA) in the cytosol. fatty-acyl-CoA synthase (n-C16:0CoA), encoded by YALI0B15059g and YALI0B19382g.
- 24 H+ + 16 NADPH + Acetyl-CoA + 8 Malonyl-CoA => 8 H2O + 16 NADP+ + 8 CoA + 8 CO2 + Stearoyl-CoA (n-C18:0CoA) in the cytosol. fatty-acyl-CoA synthase (n-C18:0CoA), encoded by YALI0B15059g and YALI0B19382g.
- CoA + ATP + Dodecanoate (n-C12:0) <=> Diphosphate + Dodecanoyl-CoA (n-C12:0CoA) + AMP in the compartment s. fatty-acid--CoA ligase (dodecanoate), ER membrane, encoded by YALI0D17864g.
- CoA + ATP + Tetradecanoate (n-C14:0) <=> Diphosphate + Tetradecanoyl-CoA (n-C14:0CoA) + AMP in the compartment s. fatty-acid--CoA ligase (tetradecanoate), ER membrane, encoded by YALI0D17864g.
- CoA + ATP + Hexadecanoate (n-C16:0) <=> Diphosphate + Palmitoyl-CoA (n-C16:0CoA) + AMP in the compartment s. fatty-acid--CoA ligase (hexadecanoate), ER membrane, encoded by YALI0D17864g.
- CoA + ATP + Hexadecenoate (n-C16:1) <=> palmitoleoyl-CoA + Diphosphate + AMP in the compartment s. fatty-acid--CoA ligase (hexadecenoate), ER membrane, encoded by YALI0D17864g.
- CoA + ATP + Octadecanoate (n-C18:0) <=> Diphosphate + Stearoyl-CoA (n-C18:0CoA) + AMP in the compartment s. fatty-acid--CoA ligase (octadecanoate), ER membrane, encoded by YALI0D17864g.
- CoA + ATP + Octadecenoate (n-C18:1) <=> (9Z)-octadecenoyl-coa + Diphosphate + AMP in the compartment s. fatty-acid--CoA ligase (octadecenoate), ER membrane, encoded by YALI0D17864g.
- CoA + ATP + Dodecanoate (n-C12:0) <=> Diphosphate + AMP + Dodecanoyl-CoA (n-C12:0CoA) in the lysosome. fatty-acid--CoA ligase (dodecanoate), lipid particle, encoded by YALI0D17864g.
- CoA + ATP + Tetradecanoate (n-C14:0) <=> Diphosphate + AMP + Tetradecanoyl-CoA (n-C14:0CoA) in the lysosome. fatty-acid--CoA ligase (tetradecanoate), lipid particle, encoded by YALI0D17864g.
- CoA + ATP + Hexadecanoate (n-C16:0) <=> Diphosphate + AMP + Palmitoyl-CoA (n-C16:0CoA) in the lysosome. fatty-acid--CoA ligase (hexadecanoate), lipid particle, encoded by YALI0D17864g.
- CoA + ATP + Hexadecenoate (n-C16:1) <=> Diphosphate + AMP + palmitoleoyl-CoA in the lysosome. fatty-acid--CoA ligase (hexadecenoate), lipid particle, encoded by YALI0D17864g.
- CoA + ATP + Octadecanoate (n-C18:0) <=> Diphosphate + AMP + Stearoyl-CoA (n-C18:0CoA) in the lysosome. fatty-acid--CoA ligase (octadecanoate), lipid particle, encoded by YALI0D17864g.
- CoA + ATP + Octadecenoate (n-C18:1) <=> Diphosphate + AMP + (9Z)-octadecenoyl-coa in the lysosome. fatty-acid--CoA ligase (octadecenoate), lipid particle, encoded by YALI0D17864g.
- CoA + ATP + Hexadecenoate (n-C16:1) <=> AMP + Diphosphate + palmitoleoyl-CoA in the peroxisome. fatty-acid--CoA ligase (hexadecenoate), peroxisome, encoded by YALI0E16016g.
- O2 + palmitoleoyl-CoA => Hydrogen peroxide + trans-2,cis-9-hexadecadienoyl-CoA in the peroxisome. acyl-CoA oxidase (palmitoleoyl-CoA), encoded by YALI0F10857g or YALI0D27654g or YALI0C23859g.
- H2O + trans-2,cis-9-hexadecadienoyl-CoA => (R)-3-hydroxy-cis-hexadec-9-enoyl-CoA in the peroxisome. 2-enoyl-CoA hydratase (3-hydroxy-cis-hexadec-9-enoyl-CoA), encoded by YALI0E15378g.
- NAD+ + (R)-3-hydroxy-cis-hexadec-9-enoyl-CoA => H+ + NADH + 3-oxo-cis-hexadec-9-enoyl-CoA in the peroxisome. 3-hydroxyacyl-CoA dehydrogenase (3-oxo-cis-hexadec-9-enoyl-CoA), encoded by YALI0E15378g.
- CoA + 3-oxo-cis-hexadec-9-enoyl-CoA => Acetyl-CoA + cis-tetradec-7-enoyl-CoA in the peroxisome. acetyl-CoA C-acyltransferase (cis-tetradec-7-enoyl-CoA), encoded by YALI0E18568g.
- O2 + cis-tetradec-7-enoyl-CoA => Hydrogen peroxide + trans-2,cis-7-tetradecadienoyl-CoA in the peroxisome. acyl-CoA oxidase (cis-tetradec-7-enoyl-CoA), encoded by YALI0F10857g or YALI0D27654g or YALI0C23859g.
- H2O + trans-2,cis-7-tetradecadienoyl-CoA => (R)-3-hydroxy-cis-tetradec-7-enoyl-CoA in the peroxisome. 2-enoyl-CoA hydratase (3-hydroxy-cis-tetradec-7-enoyl-CoA), encoded by YALI0E15378g.
- NAD+ + (R)-3-hydroxy-cis-tetradec-7-enoyl-CoA => H+ + NADH + 3-oxo-cis-tetradec-7-enoyl-CoA in the peroxisome. 3-hydroxyacyl-CoA dehydrogenase (3-oxo-cis-tetradec-7-enoyl-CoA), encoded by YALI0E15378g.
- CoA + 3-oxo-cis-tetradec-7-enoyl-CoA => Acetyl-CoA + cis-dodec-5-enoyl-CoA in the peroxisome. acetyl-CoA C-acyltransferase (cis-dodec-5-enoyl-CoA), encoded by YALI0E18568g.
- O2 + cis-dodec-5-enoyl-CoA => Hydrogen peroxide + trans-2,cis-5-dodecadienoyl-CoA in the peroxisome. acyl-CoA oxidase (cis-dodec-5-enoyl-CoA), encoded by YALI0F10857g or YALI0D27654g or YALI0C23859g.
- H2O + trans-2,cis-5-dodecadienoyl-CoA => (R)-3-hydroxy-cis-dodec-5-enoyl-CoA in the peroxisome. 2-enoyl-CoA hydratase (3-hydroxy-cis-dodec-5-enoyl-CoA), encoded by YALI0E15378g.
- NAD+ + (R)-3-hydroxy-cis-dodec-5-enoyl-CoA => H+ + NADH + 3-oxo-cis-dodec-5-enoyl-CoA in the peroxisome. 3-hydroxyacyl-CoA dehydrogenase (3-oxo-cis-dodec-5-enoyl-CoA), encoded by YALI0E15378g.
- CoA + 3-oxo-cis-dodec-5-enoyl-CoA => Acetyl-CoA + cis-dec-3-enoyl-CoA in the peroxisome. acetyl-CoA C-acyltransferase (cis-dec-3-enoyl-CoA), encoded by YALI0E18568g.
- cis-dec-3-enoyl-CoA => Trans-Dec-2-enoyl-CoA in the peroxisome. delta3,delta2-enoyl-CoA isomerase (cis-dec-3-enoyl-CoA), encoded by YALI0B10406g.
- trans-2,cis-5-dodecadienoyl-CoA => trans-3,cis-5-dodecadienoyl-CoA in the peroxisome. delta3,delta2-enoyl-CoA isomerase (trans-2,cis-5-dodecadienoyl-CoA), encoded by YALI0B10406g.
- trans-3,cis-5-dodecadienoyl-CoA => trans-2,trans-4-dodecadienoyl-CoA in the peroxisome. delta(3,5)-delta(2,4)-dienoyl-CoA isomerase (trans-3,cis-5-dodecadienoyl-CoA), encoded by YALI0B10406g.
- H+ + NADPH + trans-2,trans-4-dodecadienoyl-CoA => NADP+ + trans-dodec-3-enoyl-CoA in the peroxisome. 2,4-dienoyl-CoA reductase (trans-2,trans-4-dodecadienoyl-CoA), encoded by YALI0C03003g or YALI0D01694g or YALI0E14322g.
- trans-dodec-3-enoyl-CoA => Trans-Dodec-2-enoyl-CoA in the peroxisome. delta3,delta2-enoyl-CoA isomerase (trans-dodec-3-enoyl-CoA), encoded by YALI0B10406g.
- CoA + ATP + Octadecanoate (n-C18:0) <=> Stearoyl-CoA (n-C18:0CoA) + AMP + Diphosphate in the peroxisome. fatty-acid--CoA ligase (octadecanoate), peroxisome, encoded by YALI0E16016g.
- O2 + Stearoyl-CoA (n-C18:0CoA) => Hydrogen peroxide + Trans-Octadec-2-enoyl-CoA in the peroxisome. acyl-CoA oxidase (octadecanoyl-CoA), encoded by YALI0D24750g.
- CoA + ATP + Octadecenoate (n-C18:1) <=> AMP + Diphosphate + (9Z)-octadecenoyl-coa in the peroxisome. fatty-acid--CoA ligase (octadecenoate), peroxisome, encoded by YALI0E16016g.
- O2 + (9Z)-octadecenoyl-coa => Hydrogen peroxide + trans-2,cis-9-octadecadienoyl-CoA in the peroxisome. acyl-CoA oxidase (oleoyl-CoA), encoded by YALI0F10857g or YALI0D27654g or YALI0C23859g.
- H2O + trans-2,cis-9-octadecadienoyl-CoA => (R)-3-hydroxy-cis-octadec-9-enoyl-CoA in the peroxisome. 2-enoyl-CoA hydratase (3-hydroxy-cis-octadec-9-enoyl-CoA), encoded by YALI0E15378g.
- NAD+ + (R)-3-hydroxy-cis-octadec-9-enoyl-CoA => H+ + NADH + 3-oxo-cis-octadec-9-enoyl-CoA in the peroxisome. 3-hydroxyacyl-CoA dehydrogenase (3-oxo-cis-octadec-9-enoyl-CoA), encoded by YALI0E15378g.
- CoA + 3-oxo-cis-octadec-9-enoyl-CoA => Acetyl-CoA + cis-hexadec-7-enoyl-CoA in the peroxisome. acetyl-CoA C-acyltransferase (cis-hexadec-7-enoyl-CoA), encoded by YALI0E18568g.
- O2 + cis-hexadec-7-enoyl-CoA => Hydrogen peroxide + trans-2,cis-7-hexadecadienoyl-CoA in the peroxisome. acyl-CoA oxidase (cis-hexadec-7-enoyl-CoA), encoded by YALI0F10857g or YALI0D27654g or YALI0C23859g.
- H2O + trans-2,cis-7-hexadecadienoyl-CoA => (R)-3-hydroxy-cis-hexadec-7-enoyl-CoA in the peroxisome. 2-enoyl-CoA hydratase (3-hydroxy-cis-hexadec-7-enoyl-CoA), encoded by YALI0E15378g.
- NAD+ + (R)-3-hydroxy-cis-hexadec-7-enoyl-CoA => H+ + NADH + 3-oxo-cis-hexadec-7-enoyl-CoA in the peroxisome. 3-hydroxyacyl-CoA dehydrogenase (3-oxo-cis-hexadec-7-enoyl-CoA), encoded by YALI0E15378g.
- CoA + 3-oxo-cis-hexadec-7-enoyl-CoA => Acetyl-CoA + cis-tetradec-5-enoyl-CoA in the peroxisome. acetyl-CoA C-acyltransferase (cis-tetradec-5-enoyl-CoA), encoded by YALI0E18568g.
- O2 + cis-tetradec-5-enoyl-CoA => Hydrogen peroxide + trans-2,cis-5-tetradecadienoyl-CoA in the peroxisome. acyl-CoA oxidase (cis-tetradec-5-enoyl-CoA), encoded by YALI0F10857g or YALI0D27654g or YALI0C23859g.
- H2O + trans-2,cis-5-tetradecadienoyl-CoA => (R)-3-hydroxy-cis-tetradec-5-enoyl-CoA in the peroxisome. 2-enoyl-CoA hydratase (3-hydroxy-cis-tetradec-5-enoyl-CoA), encoded by YALI0E15378g.
- NAD+ + (R)-3-hydroxy-cis-tetradec-5-enoyl-CoA => H+ + NADH + 3-oxo-cis-tetradec-5-enoyl-CoA in the peroxisome. 3-hydroxyacyl-CoA dehydrogenase (3-oxo-cis-tetradec-5-enoyl-CoA), encoded by YALI0E15378g.
- CoA + 3-oxo-cis-tetradec-5-enoyl-CoA => Acetyl-CoA + cis-dodec-3-enoyl-CoA in the peroxisome. acetyl-CoA C-acyltransferase (cis-dodec-3-enoyl-CoA), encoded by YALI0E18568g.
- cis-dodec-3-enoyl-CoA => Trans-Dodec-2-enoyl-CoA in the peroxisome. delta3,delta2-enoyl-CoA isomerase (cis-dodec-3-enoyl-CoA), encoded by YALI0B10406g.
- trans-2,cis-5-tetradecadienoyl-CoA => trans-3,cis-5-tetradecadienoyl-CoA in the peroxisome. delta3,delta2-enoyl-CoA isomerase (trans-2,cis-5-tetradecadienoyl-CoA), encoded by YALI0B10406g.
- trans-3,cis-5-tetradecadienoyl-CoA => trans-2,trans-4-tetradecadienoyl-CoA in the peroxisome. delta(3,5)-delta(2,4)-dienoyl-CoA isomerase (trans-3,cis-5-tetradecadienoyl-CoA), encoded by YALI0B10406g.
- H+ + NADPH + trans-2,trans-4-tetradecadienoyl-CoA => NADP+ + trans-tetradec-3-enoyl-CoA in the peroxisome. 2,4-dienoyl-CoA reductase (trans-2,trans-4-tetradecadienoyl-CoA), encoded by YALI0C03003g or YALI0D01694g or YALI0E14322g.
- trans-tetradec-3-enoyl-CoA => Trans-Tetradec-2-enoyl-CoA in the peroxisome. delta3,delta2-enoyl-CoA isomerase (trans-tetradec-3-enoyl-CoA), encoded by YALI0B10406g.
- ATP + CoA + arachidate <=> AMP + Diphosphate + Arachidoyl-CoA in the o. fatty-acid--CoA ligase (arachidate), cell envelope, encoded by YALI0D17864g.
- ATP + CoA + behenate <=> AMP + Diphosphate + docosanoyl-CoA in the o. fatty-acid--CoA ligase (behenate), cell envelope, encoded by YALI0D17864g.
- ATP + CoA + Lgnc c <=> AMP + Diphosphate + Lgnccoa c in the o. fatty-acid--CoA ligase (lignoceric acid), cell envelope, encoded by YALI0D17864g.
- ATP + CoA + cerotic acid <=> AMP + Diphosphate + Hexacosanoyl CoA n C260CoA in the o. fatty-acid--CoA ligase (cerotic acid), cell envelope, encoded by YALI0D17864g.
- CoA + ATP + behenate <=> Diphosphate + docosanoyl-CoA + AMP in the compartment s. fatty-acid--CoA ligase (behenate), ER membrane, encoded by YALI0D17864g.
- CoA + ATP + Lgnc c <=> Diphosphate + Lgnccoa c + AMP in the compartment s. fatty-acid--CoA ligase (lignoceric acid), ER membrane, encoded by YALI0D17864g.
- CoA + ATP + cerotic acid <=> Diphosphate + Hexacosanoyl CoA n C260CoA + AMP in the compartment s. fatty-acid--CoA ligase (cerotic acid), ER membrane, encoded by YALI0D17864g.
- CoA + ATP + behenate <=> Diphosphate + AMP + docosanoyl-CoA in the lysosome. fatty-acid--CoA ligase (behenate), lipid particle, encoded by YALI0D17864g.
- CoA + ATP + Lgnc c <=> Diphosphate + AMP + Lgnccoa c in the lysosome. fatty-acid--CoA ligase (lignoceric acid), lipid particle, encoded by YALI0D17864g.
- CoA + ATP + cerotic acid <=> Diphosphate + AMP + Hexacosanoyl CoA n C260CoA in the lysosome. fatty-acid--CoA ligase (cerotic acid), lipid particle, encoded by YALI0D17864g.
- Octanoyl-CoA (n-C8:0CoA) + O2 => Hydrogen peroxide + trans-oct-2-enoyl-CoA in the peroxisome. acyl-CoA oxidase (octanoyl-CoA), encoded by YALI0D24750g or YALI0D27654g or YALI0C23859g.
- H2O + trans-oct-2-enoyl-CoA => S-Methyl-L-methionine in the peroxisome. 2-enoyl-CoA hydratase (3-hydroxyoctanoyl-CoA), encoded by YALI0E15378g.
- NAD+ + S-Methyl-L-methionine => H+ + NADH + 3-Oxooctanoyl-CoA in the peroxisome. 3-hydroxyacyl-CoA dehydrogenase (3-oxooctanoyl-CoA), encoded by YALI0E15378g.
- CoA + 3-Oxooctanoyl-CoA => Acetyl-CoA + Hexanoyl-CoA (n-C6:0CoA) in the peroxisome. acetyl-CoA C-acyltransferase (hexanoyl-CoA), encoded by YALI0E18568g.
- O2 + Hexanoyl-CoA (n-C6:0CoA) => Hydrogen peroxide + Trans-Hex-2-enoyl-CoA in the peroxisome. acyl-CoA oxidase (hexanoyl-CoA), encoded by YALI0D24750g or YALI0D27654g or YALI0C23859g.
- H2O + Trans-Hex-2-enoyl-CoA => (S)-3-Hydroxyhexanoyl-CoA in the peroxisome. 2-enoyl-CoA hydratase (3-hydroxyhexanoyl-CoA), encoded by YALI0E15378g.
- NAD+ + (S)-3-Hydroxyhexanoyl-CoA => H+ + NADH + 3-oxohexanoyl-CoA in the peroxisome. 3-hydroxyacyl-CoA dehydrogenase (3-oxohexanoyl-CoA), encoded by YALI0E15378g.
- CoA + 3-oxohexanoyl-CoA => Acetyl-CoA + Butanoyl-CoA in the peroxisome. acetyl-CoA C-acyltransferase (butanoyl-CoA), encoded by YALI0E18568g.
- O2 + Butanoyl-CoA => Hydrogen peroxide + Crotonoyl-CoA in the peroxisome. acyl-CoA oxidase (butanoyl-CoA), encoded by YALI0D24750g or YALI0D27654g or YALI0C23859g.
- H2O + Crotonoyl-CoA => (R)-3-hydroxybutanoyl-CoA in the peroxisome. 2-enoyl-CoA hydratase (3-hydroxybutanoyl-CoA), encoded by YALI0E15378g.
- NAD+ + (R)-3-hydroxybutanoyl-CoA => H+ + NADH + Acetoacetyl-CoA in the peroxisome. 3-hydroxyacyl-CoA dehydrogenase (3-oxobutanoyl-CoA), encoded by YALI0E15378g.
- CoA + Acetoacetyl-CoA => 2 Acetyl-CoA in the peroxisome. acetyl-CoA C-acyltransferase (acetyl-CoA), encoded by YALI0E18568g.
- NAD+ + (R)-3-hydroxyhexacosanoyl-CoA => H+ + NADH + 3 Oxohexacosyl CoA in the peroxisome. 3-hydroxyacyl-CoA dehydrogenase (3-oxohexacosanoyl-CoA), encoded by YALI0E15378g.
- CoA + 3 Oxohexacosyl CoA => Acetyl-CoA + Lgnccoa c in the peroxisome. acetyl-CoA C-acyltransferase (tetracosanoyl-CoA), encoded by YALI0E18568g.
- Lgnccoa c + O2 => Hydrogen peroxide + trans-tetracos-2-enoyl-CoA in the peroxisome. acyl-CoA oxidase (tetracosanoyl-CoA), encoded by YALI0F10857g or YALI0D27654g or YALI0C23859g.
- H2O + trans-tetracos-2-enoyl-CoA => (R)-3-hydroxytetracosanoyl-CoA in the peroxisome. 2-enoyl-CoA hydratase (3-hydroxytetracosanoyl-CoA), encoded by YALI0E15378g or YALI0F11935g.
- NAD+ + (R)-3-hydroxytetracosanoyl-CoA => H+ + NADH + 3-oxotetracosanoyl-CoA in the peroxisome. 3-hydroxyacyl-CoA dehydrogenase (3-oxotetracosanoyl-CoA), encoded by YALI0E15378g.
- CoA + 3-oxotetracosanoyl-CoA => Acetyl-CoA + docosanoyl-CoA in the peroxisome. acetyl-CoA C-acyltransferase (docosanoyl-CoA), encoded by YALI0E18568g.
- O2 + docosanoyl-CoA => Hydrogen peroxide + trans-docos-2-enoyl-CoA in the peroxisome. acyl-CoA oxidase (docosanoyl-CoA), encoded by YALI0F10857g or YALI0D27654g or YALI0C23859g.
- H2O + trans-docos-2-enoyl-CoA => (R)-3-hydroxydocosanoyl-CoA in the peroxisome. 2-enoyl-CoA hydratase (3-hydroxydocosanoyl-CoA), encoded by YALI0E15378g or YALI0F11935g.
- NAD+ + (R)-3-hydroxydocosanoyl-CoA => H+ + NADH + 3-oxodocosanoyl-CoA in the peroxisome. 3-hydroxyacyl-CoA dehydrogenase (3-oxodocosanoyl-CoA), encoded by YALI0E15378g.
- CoA + 3-oxodocosanoyl-CoA => Acetyl-CoA + Arachidoyl-CoA in the peroxisome. acetyl-CoA C-acyltransferase (icosanoyl-CoA), encoded by YALI0E18568g.
- O2 + Arachidoyl-CoA => Hydrogen peroxide + trans-icos-2-enoyl-CoA in the peroxisome. acyl-CoA oxidase (icosanoyl-CoA), encoded by YALI0F10857g or YALI0D27654g or YALI0C23859g.
- H2O + trans-icos-2-enoyl-CoA => (R)-3-hydroxyicosanoyl-CoA in the peroxisome. 2-enoyl-CoA hydratase (3-hydroxyicosanoyl-CoA), encoded by YALI0E15378g or YALI0F11935g.
- NAD+ + (R)-3-hydroxyicosanoyl-CoA => H+ + NADH + 3-oxoicosanoyl-CoA in the peroxisome. 3-hydroxyacyl-CoA dehydrogenase (3-oxoicosanoyl-CoA), encoded by YALI0E15378g.
- CoA + 3-oxoicosanoyl-CoA => Acetyl-CoA + Stearoyl-CoA (n-C18:0CoA) in the peroxisome. acetyl-CoA C-acyltransferase (stearoyl-CoA), encoded by YALI0E18568g.
- H+ + FAD + Glutaryl-CoA => CO2 + FADH2 + Crotonoyl-CoA in the mitochondrion. glutaryl-CoA dehydrogenase, encoded by YALI0E33517g and YALI0E16929g and YALI0D20768g.

Genes: YALI0E18568g, YALI0D24750g, YALI0B15059g, YALI0B19382g, YALI0D17864g, YALI0E16016g, YALI0D27654g, YALI0C23859g, YALI0F10857g, YALI0E15378g, YALI0F11935g, YALI0B10406g, YALI0C03003g, YALI0D01694g, YALI0E14322g, YALI0E33517g, YALI0E16929g, YALI0D20768g

Subsystem: Fatty acid degradation